One subsystem of 45979.5 (emmamglass/ProbioticsAndWomensHealth), a genome-scale metabolic model of Nocardia pseudobrasiliensis: 11 reactions and 22 genes.
The model file names no subsystems; reactions are grouped by the subsystem or pathway that their identifiers have in BiGG, VMH, KEGG or MetaCyc, so a group may be only a fragment of its pathway.
Gene identifiers with a prefix, such as nno:NONO_c23800, appear to be sequence matches in KEGG and can belong to other species.

reaction | equation | compartment | EC | gene rule | PMID
GALU | UTP + Glucose-1-phosphate <=> PPi + UDP-glucose | cytosol | 2.7.7.9 | nno:NONO_c23800 or dao:Desac_2149 or ntp:CRH09_35450 | -
2-Dehydro-3-deoxy-D-gluconate:NAD+ 5-oxidoreductase | 2-keto-3-deoxygluconate + NAD <=> 2,5-Diketo-3-deoxy-D-gluconate + NADH + H+ | cytosol | 1.1.1.125, 1.1.1.127 | abac:LuPra_01811 or tmo:TMO_a0465 or pleo:OHA_1_01519 or rrz:CS378_17295 | -
D-xylose:NADP+ 1-oxidoreductase | beta-D-Xylose + NADP <=> D-Xylonolactone + NADPH + H+ | cytosol | 1.1.1.179 | hvo:HVO_B0029 or ppy:PPE_00921 | -
D-xylose:NAD+ 1-oxidoreductase | NAD + beta-D-Xylose <=> NADH + H+ + D-Xylonolactone | cytosol | 1.1.1.121 | hvo:HVO_B0029 | -
2,5-dioxopentanoate:NADP+ 5-oxidoreductase | 2,5-Dioxopentanoate + H2O + NADP <=> NADPH + 2-Oxoglutarate + 2 H+ | cytosol | 1.2.1.26, 1.2.1.3 | nod:FOH10_29825 or cgd:CR3_4330 or ntp:CRH09_06500 or sge:DWG14_07851 or asoc:CB4_03347 or nah:F5544_44145 | -
2,3-cis-polyol(DPN) dehydrogenase (C3-5) | Xylitol + NAD <=> NADH + H+ + D-Lyxulose | cytosol | 1.1.1.9 | ypa:YPA_1997 | -
Xylulokinase | D-Lyxulose + ATP <=> ADP + H+ + D-Xylulose5-phosphate | cytosol | 2.7.1.17 | kphy:AOZ06_19310 or ntp:CRH09_10255 or nah:F5544_20210 | -
D-arabinitol:NADP+ oxidoreductase | NADP + D-Lyxitol <=> NADPH + H+ + D-Lyxulose | cytosol | 1.1.1.287 | iag:Igag_0313 | -
D-arabinitol:NAD 4-oxidoreductase | D-Lyxitol + NAD <=> NADH + H+ + D-Lyxulose | cytosol | 1.1.1.11 | psts:E05_23030 | -
D-Mannonate:NAD+ 5-oxidoreductase | D-Mannonate + NAD <=> D-Fructuronate + NADH + H+ | cytosol | 1.1.1.57 | ntp:CRH09_31765 | -
D-arabinitol:NADP+ oxidoreductase | D-Lyxitol + NADP <=> alpha-D-Ribulose + NADPH + H+ | cytosol | 1.1.1.287 | iag:Igag_0313 | -

Genes: kphy:AOZ06_19310, ntp:CRH09_10255, nah:F5544_20210, nno:NONO_c23800, dao:Desac_2149, ntp:CRH09_35450, abac:LuPra_01811, tmo:TMO_a0465, pleo:OHA_1_01519, rrz:CS378_17295, hvo:HVO_B0029, ppy:PPE_00921, nod:FOH10_29825, cgd:CR3_4330, ntp:CRH09_06500, sge:DWG14_07851, asoc:CB4_03347, nah:F5544_44145, ypa:YPA_1997, ntp:CRH09_31765, iag:Igag_0313, psts:E05_23030

Subsystem: Pentose and glucuronate interconversions